# Biosynthesis of amino acids - Acinetobacter baumannii AC29
KEGG pathway abw01230
Organism: Acinetobacter baumannii AC29 (Prokaryotes > Bacteria > other Gammaproteobacteria > Acinetobacter)
Derived from the reference map by orthology, which does not show that the pathway is active here.
Class: Pathway map

[Valine/isoleucine biosynthesis, pyruvate => valine / 2-oxobutanoate => isoleucine (module M00019, complete in this genome)]
Step 1: Pyruvate => (S)-2-Acetolactate. (S)-2-Acetolactate + CO2 <=> 2 Pyruvate (R00226, EC 2.2.1.6). Catalysed by acetolactate synthase I/II/III large subunit: BL01_11495, BL01_16820; acetolactate synthase I/III small subunit: BL01_16815.
Step 2: (S)-2-Acetolactate <=> 3-Hydroxy-3-methyl-2-oxobutanoic acid (R05071, EC 1.1.1.86). Catalysed by ketol-acid reductoisomerase: BL01_16810.
Step 3: 3-Hydroxy-3-methyl-2-oxobutanoic acid => (R)-2,3-Dihydroxy-3-methylbutanoate. (R)-2,3-Dihydroxy-3-methylbutanoate + NADP+ <=> 3-Hydroxy-3-methyl-2-oxobutanoic acid + NADPH + H+ (R04440, EC 1.1.1.86). Catalysed by ketol-acid reductoisomerase: BL01_16810.
* Alternative to steps 2-3: (S)-2-Acetolactate => (R)-2,3-Dihydroxy-3-methylbutanoate. (R)-2,3-Dihydroxy-3-methylbutanoate + NADP+ <=> (S)-2-Acetolactate + NADPH + H+ (R04439, EC 1.1.1.86). Catalysed by ketol-acid reductoisomerase: BL01_16810.
Step 4: (R)-2,3-Dihydroxy-3-methylbutanoate => 3-Methyl-2-oxobutanoic acid. (R)-2,3-Dihydroxy-3-methylbutanoate <=> 3-Methyl-2-oxobutanoic acid + H2O (R04441, EC 4.2.1.9). Catalysed by dihydroxy-acid dehydratase: BL01_06640.
Step 5: 3-Methyl-2-oxobutanoic acid <=> L-Valine. L-Valine + 2-Oxoglutarate <=> 3-Methyl-2-oxobutanoic acid + L-Glutamate (R01214, EC 2.6.1.42). Catalysed by branched-chain amino acid aminotransferase: BL01_10840.
Step 6: New starting compound: 2-Oxobutanoate => (S)-2-Aceto-2-hydroxybutanoate. Pyruvate + 2-Oxobutanoate <=> (S)-2-Aceto-2-hydroxybutanoate + CO2 (R08648, EC 2.2.1.6). Catalysed by acetolactate synthase I/II/III large subunit: BL01_11495, BL01_16820; acetolactate synthase I/III small subunit: BL01_16815.
Step 7: (S)-2-Aceto-2-hydroxybutanoate <=> (R)-3-Hydroxy-3-methyl-2-oxopentanoate (R05069, EC 1.1.1.86). Catalysed by ketol-acid reductoisomerase: BL01_16810.
Step 8: (R)-3-Hydroxy-3-methyl-2-oxopentanoate => (R)-2,3-Dihydroxy-3-methylpentanoate. (R)-2,3-Dihydroxy-3-methylpentanoate + NADP+ <=> (R)-3-Hydroxy-3-methyl-2-oxopentanoate + NADPH + H+ (R05068, EC 1.1.1.86). Catalysed by ketol-acid reductoisomerase: BL01_16810.
Step 9: (R)-2,3-Dihydroxy-3-methylpentanoate => (S)-3-Methyl-2-oxopentanoic acid. (R)-2,3-Dihydroxy-3-methylpentanoate <=> (S)-3-Methyl-2-oxopentanoic acid + H2O (R05070, EC 4.2.1.9). Catalysed by dihydroxy-acid dehydratase: BL01_06640.
Step 10: (S)-3-Methyl-2-oxopentanoic acid <=> L-Isoleucine. L-Isoleucine + 2-Oxoglutarate <=> (S)-3-Methyl-2-oxopentanoic acid + L-Glutamate (R02199, EC 2.6.1.42). Catalysed by branched-chain amino acid aminotransferase: BL01_10840.

[Lysine biosynthesis, succinyl-DAP pathway, aspartate => lysine (module M00016, complete in this genome)]
Step 1: L-Aspartate => 4-Phospho-L-aspartate. ATP + L-Aspartate <=> ADP + 4-Phospho-L-aspartate (R00480, EC 2.7.2.4). Catalysed by aspartate kinase: BL01_15565.
Step 2: 4-Phospho-L-aspartate => L-Aspartate 4-semialdehyde. L-Aspartate 4-semialdehyde + Orthophosphate + NADP+ <=> 4-Phospho-L-aspartate + NADPH + H+ (R02291, EC 1.2.1.11). Catalysed by aspartate-semialdehyde dehydrogenase: BL01_13045.
Step 3: L-Aspartate 4-semialdehyde => (2S,4S)-4-Hydroxy-2,3,4,5-tetrahydrodipicolinate. L-Aspartate 4-semialdehyde + Pyruvate <=> (2S,4S)-4-Hydroxy-2,3,4,5-tetrahydrodipicolinate + H2O (R10147, EC 4.3.3.7). Catalysed by 4-hydroxy-tetrahydrodipicolinate synthase: BL01_06815, BL01_11250, BL01_18915.
Step 4: (2S,4S)-4-Hydroxy-2,3,4,5-tetrahydrodipicolinate => 2,3,4,5-Tetrahydrodipicolinate. 2,3,4,5-Tetrahydrodipicolinate + NAD+ + H2O <=> (2S,4S)-4-Hydroxy-2,3,4,5-tetrahydrodipicolinate + NADH + H+ (R04198, EC 1.17.1.8). Catalysed by 4-hydroxy-tetrahydrodipicolinate reductase: BL01_06700. Alternatively: 2,3,4,5-Tetrahydrodipicolinate + NADP+ + H2O <=> (2S,4S)-4-Hydroxy-2,3,4,5-tetrahydrodipicolinate + NADPH + H+ (R04199, EC 1.17.1.8). Catalysed by 4-hydroxy-tetrahydrodipicolinate reductase: BL01_06700.
Step 5: 2,3,4,5-Tetrahydrodipicolinate => N-Succinyl-2-L-amino-6-oxoheptanedioate. Succinyl-CoA + 2,3,4,5-Tetrahydrodipicolinate + H2O <=> CoA + N-Succinyl-2-L-amino-6-oxoheptanedioate (R04365, EC 2.3.1.117). Catalysed by 2,3,4,5-tetrahydropyridine-2,6-dicarboxylate N-succinyltransferase: dapD (BL01_06125).
Step 6: N-Succinyl-2-L-amino-6-oxoheptanedioate => N-Succinyl-LL-2,6-diaminoheptanedioate. N-Succinyl-LL-2,6-diaminoheptanedioate + 2-Oxoglutarate <=> N-Succinyl-2-L-amino-6-oxoheptanedioate + L-Glutamate (R04475, EC 2.6.1.17). Catalysed by acetylornithine/N-succinyldiaminopimelate aminotransferase: BL01_04125; N-succinyldiaminopimelate aminotransferase: BL01_02695.
Step 7: N-Succinyl-LL-2,6-diaminoheptanedioate => LL-2,6-Diaminoheptanedioate. N-Succinyl-LL-2,6-diaminoheptanedioate + H2O <=> Succinate + LL-2,6-Diaminoheptanedioate (R02734, EC 3.5.1.18). Catalysed by succinyl-diaminopimelate desuccinylase: BL01_14055.
Step 8: LL-2,6-Diaminoheptanedioate <=> meso-2,6-Diaminoheptanedioate (R02735, EC 5.1.1.7). Catalysed by diaminopimelate epimerase: dapF (BL01_05835).
Step 9: meso-2,6-Diaminoheptanedioate => L-Lysine. meso-2,6-Diaminoheptanedioate <=> L-Lysine + CO2 (R00451, EC 4.1.1.20). Catalysed by diaminopimelate decarboxylase: BL01_05830.

[Shikimate pathway, phosphoenolpyruvate + erythrose-4P => chorismate (module M00022, complete in this genome)]
Step 1: Phosphoenolpyruvate + D-Erythrose 4-phosphate => 2-Dehydro-3-deoxy-D-arabino-heptonate 7-phosphate. Phosphoenolpyruvate + D-Erythrose 4-phosphate + H2O <=> 2-Dehydro-3-deoxy-D-arabino-heptonate 7-phosphate + Orthophosphate (R01826, EC 2.5.1.54). Catalysed by 3-deoxy-7-phosphoheptulonate synthase: BL01_00510, BL01_08430.
Step 2: 2-Dehydro-3-deoxy-D-arabino-heptonate 7-phosphate => 3-Dehydroquinate. 2-Dehydro-3-deoxy-D-arabino-heptonate 7-phosphate <=> 3-Dehydroquinate + Orthophosphate (R03083, EC 4.2.3.4). Catalysed by 3-dehydroquinate synthase: BL01_10200.
Step 3: 3-Dehydroquinate => 3-Dehydroshikimate. 3-Dehydroquinate <=> 3-Dehydroshikimate + H2O (R03084, EC 4.2.1.10). Catalysed by 3-dehydroquinate dehydratase I: BL01_00630; 3-dehydroquinate dehydratase II: BL01_04535.
Step 4: 3-Dehydroshikimate => Shikimate. Shikimate + NADP+ <=> 3-Dehydroshikimate + NADPH + H+ (R02413, EC 1.1.1.25). Catalysed by shikimate dehydrogenase: BL01_03920.
Step 5: Shikimate => Shikimate 3-phosphate. ATP + Shikimate <=> ADP + Shikimate 3-phosphate (R02412, EC 2.7.1.71). Catalysed by shikimate kinase: aroK (BL01_10195).
Step 6: Shikimate 3-phosphate => 5-O-(1-Carboxyvinyl)-3-phosphoshikimate. Phosphoenolpyruvate + Shikimate 3-phosphate <=> Orthophosphate + 5-O-(1-Carboxyvinyl)-3-phosphoshikimate (R03460, EC 2.5.1.19). Catalysed by cyclohexadieny/prephenate dehydrogenase / 3-phosphoshikimate 1-carboxyvinyltransferase: BL01_09180.
Step 7: 5-O-(1-Carboxyvinyl)-3-phosphoshikimate => Chorismate. 5-O-(1-Carboxyvinyl)-3-phosphoshikimate <=> Chorismate + Orthophosphate (R01714, EC 4.2.3.5). Catalysed by chorismate synthase: BL01_08240.

[Histidine biosynthesis, PRPP => histidine (module M00026, complete in this genome)]
Step 1: 5-Phospho-alpha-D-ribose 1-diphosphate => 1-(5-Phospho-D-ribosyl)-ATP. 1-(5-Phospho-D-ribosyl)-ATP + Diphosphate <=> ATP + 5-Phospho-alpha-D-ribose 1-diphosphate (R01071, EC 2.4.2.17). Catalysed by ATP phosphoribosyltransferase: hisG (BL01_18870); ATP phosphoribosyltransferase regulatory subunit: BL01_15580.
Step 2: 1-(5-Phospho-D-ribosyl)-ATP => Phosphoribosyl-AMP. 1-(5-Phospho-D-ribosyl)-ATP + H2O <=> Phosphoribosyl-AMP + Diphosphate (R04035, EC 3.6.1.31). Catalysed by phosphoribosyl-AMP cyclohydrolase / phosphoribosyl-ATP pyrophosphohydrolase: BL01_03075.
Step 3: Phosphoribosyl-AMP => 5-(5-Phospho-D-ribosylaminoformimino)-1-(5-phosphoribosyl)-imidazole-4-carboxamide. Phosphoribosyl-AMP + H2O <=> 5-(5-Phospho-D-ribosylaminoformimino)-1-(5-phosphoribosyl)-imidazole-4-carboxamide (R04037, EC 3.5.4.19). Catalysed by phosphoribosyl-AMP cyclohydrolase / phosphoribosyl-ATP pyrophosphohydrolase: BL01_03075.
Step 4: 5-(5-Phospho-D-ribosylaminoformimino)-1-(5-phosphoribosyl)-imidazole-4-carboxamide <=> N-(5'-Phospho-D-1'-ribulosylformimino)-5-amino-1-(5''-phospho-D-ribosyl)-4-imidazolecarboxamide (R04640, EC 5.3.1.16). Catalysed by phosphoribosylformimino-5-aminoimidazole carboxamide ribotide isomerase: BL01_09920.
Step 5: N-(5'-Phospho-D-1'-ribulosylformimino)-5-amino-1-(5''-phospho-D-ribosyl)-4-imidazolecarboxamide => D-erythro-1-(Imidazol-4-yl)glycerol 3-phosphate. N-(5'-Phospho-D-1'-ribulosylformimino)-5-amino-1-(5''-phospho-D-ribosyl)-4-imidazolecarboxamide + L-Glutamine <=> D-erythro-1-(Imidazol-4-yl)glycerol 3-phosphate + 1-(5'-Phosphoribosyl)-5-amino-4-imidazolecarboxamide + L-Glutamate (R04558, EC 4.3.2.10). Catalysed by imidazole glycerol-phosphate synthase subunit HisF: BL01_09885; imidazole glycerol-phosphate synthase subunit HisH: BL01_09935.
Step 6: D-erythro-1-(Imidazol-4-yl)glycerol 3-phosphate => 3-(Imidazol-4-yl)-2-oxopropyl phosphate. D-erythro-1-(Imidazol-4-yl)glycerol 3-phosphate <=> 3-(Imidazol-4-yl)-2-oxopropyl phosphate + H2O (R03457, EC 4.2.1.19). Catalysed by imidazoleglycerol-phosphate dehydratase: BL01_09940.
Step 7: 3-(Imidazol-4-yl)-2-oxopropyl phosphate => L-Histidinol phosphate. L-Histidinol phosphate + 2-Oxoglutarate <=> 3-(Imidazol-4-yl)-2-oxopropyl phosphate + L-Glutamate (R03243, EC 2.6.1.9). Catalysed by histidinol-phosphate aminotransferase: BL01_18860.
Step 8: L-Histidinol phosphate => L-Histidinol. Reaction R03013. No gene is listed for this step.
Step 9: L-Histidinol => L-Histidinal. L-Histidinol + NAD+ <=> L-Histidinal + NADH + H+ (R03012, EC 1.1.1.23). Catalysed by histidinol dehydrogenase: BL01_18865.
Step 10: L-Histidinal => L-Histidine. L-Histidinal + H2O + NAD+ <=> L-Histidine + NADH + H+ (R01163, EC 1.1.1.23). Catalysed by histidinol dehydrogenase: BL01_18865.

[Tryptophan biosynthesis, chorismate => tryptophan (module M00023, complete in this genome)]
Step 1: Chorismate => Anthranilate. Chorismate + Ammonia <=> Anthranilate + Pyruvate + H2O (R00985, EC 4.1.3.27). Catalysed by anthranilate synthase component I: BL01_17890; anthranilate synthase component II: BL01_08765. Alternatively: Chorismate + L-Glutamine <=> Anthranilate + Pyruvate + L-Glutamate (R00986, EC 4.1.3.27). Catalysed by anthranilate synthase component I: BL01_17890; anthranilate synthase component II: BL01_08765.
Step 2: Anthranilate => N-(5-Phospho-D-ribosyl)anthranilate. N-(5-Phospho-D-ribosyl)anthranilate + Diphosphate <=> Anthranilate + 5-Phospho-alpha-D-ribose 1-diphosphate (R01073, EC 2.4.2.18). Catalysed by anthranilate phosphoribosyltransferase: trpD (BL01_08750).
Step 3: N-(5-Phospho-D-ribosyl)anthranilate <=> 1-(2-Carboxyphenylamino)-1-deoxy-D-ribulose 5-phosphate (R03509, EC 5.3.1.24). Catalysed by phosphoribosylanthranilate isomerase: BL01_10685.
Step 4: 1-(2-Carboxyphenylamino)-1-deoxy-D-ribulose 5-phosphate => Indoleglycerol phosphate. 1-(2-Carboxyphenylamino)-1-deoxy-D-ribulose 5-phosphate <=> Indoleglycerol phosphate + CO2 + H2O (R03508, EC 4.1.1.48). Catalysed by indole-3-glycerol phosphate synthase: BL01_08745.
Step 5: Indoleglycerol phosphate => L-Tryptophan. L-Serine + Indoleglycerol phosphate <=> L-Tryptophan + D-Glyceraldehyde 3-phosphate + H2O (R02722, EC 4.2.1.20). Catalysed by tryptophan synthase alpha chain: BL01_10655; tryptophan synthase beta chain: BL01_08250, BL01_10680.

[Threonine biosynthesis, aspartate => homoserine => threonine (module M00018, complete in this genome)]
Step 1: L-Aspartate => 4-Phospho-L-aspartate. Reaction R00480 (BL01_15565), as in step 1 of module M00016.
Step 2: 4-Phospho-L-aspartate => L-Aspartate 4-semialdehyde. Reaction R02291 (BL01_13045), as in step 2 of module M00016.
Step 3: L-Aspartate 4-semialdehyde => L-Homoserine. L-Homoserine + NAD+ <=> L-Aspartate 4-semialdehyde + NADH + H+ (R01773, EC 1.1.1.3). Catalysed by homoserine dehydrogenase: BL01_08160, BL01_17725. Alternatively: L-Homoserine + NADP+ <=> L-Aspartate 4-semialdehyde + NADPH + H+ (R01775, EC 1.1.1.3). Catalysed by homoserine dehydrogenase: BL01_08160, BL01_17725.
Step 4: L-Homoserine => O-Phospho-L-homoserine. ATP + L-Homoserine <=> ADP + O-Phospho-L-homoserine (R01771, EC 2.7.1.39). Catalysed by phosphoserine / homoserine phosphotransferase: BL01_05445; homoserine kinase type II: BL01_09890.
Step 5: O-Phospho-L-homoserine => L-Threonine. O-Phospho-L-homoserine + H2O <=> L-Threonine + Orthophosphate (R01466, EC 4.2.3.1). Catalysed by threonine synthase: BL01_17720.

[Ornithine biosynthesis, glutamate => ornithine (module M00028, complete in this genome)]
Step 1: L-Glutamate => N-Acetyl-L-glutamate. Acetyl-CoA + L-Glutamate <=> CoA + N-Acetyl-L-glutamate (R00259, EC 2.3.1.1). Catalysed by glutamate N-acetyltransferase / amino-acid N-acetyltransferase: argJ (BL01_11070); amino-acid N-acetyltransferase: BL01_01565.
Step 2: N-Acetyl-L-glutamate => N-Acetyl-L-glutamate 5-phosphate. ATP + N-Acetyl-L-glutamate <=> ADP + N-Acetyl-L-glutamate 5-phosphate (R02649, EC 2.7.2.8). Catalysed by acetylglutamate kinase: BL01_11760.
Step 3: N-Acetyl-L-glutamate 5-phosphate => N-Acetyl-L-glutamate 5-semialdehyde. N-Acetyl-L-glutamate 5-semialdehyde + Orthophosphate + NADP+ <=> N-Acetyl-L-glutamate 5-phosphate + NADPH + H+ (R03443, EC 1.2.1.38). Catalysed by N-acetyl-gamma-glutamyl-phosphate reductase: BL01_00485.
Step 4: N-Acetyl-L-glutamate 5-semialdehyde => N-Acetylornithine. N-Acetylornithine + 2-Oxoglutarate <=> N-Acetyl-L-glutamate 5-semialdehyde + L-Glutamate (R02283, EC 2.6.1.11). Catalysed by acetylornithine/N-succinyldiaminopimelate aminotransferase: BL01_04125.
Step 5: N-Acetylornithine => L-Ornithine. N-Acetylornithine + L-Glutamate <=> L-Ornithine + N-Acetyl-L-glutamate (R02282, EC 2.3.1.35). Catalysed by glutamate N-acetyltransferase / amino-acid N-acetyltransferase: argJ.

[Pentose phosphate pathway, non-oxidative phase, fructose-6P => ribose-5P (module M00007, complete in this genome)]
Step 1: D-Fructose 6-phosphate + D-Glyceraldehyde 3-phosphate <=> D-Erythrose 4-phosphate + D-Xylulose 5-phosphate (R01067, EC 2.2.1.1). Catalysed by transketolase: BL01_11560, BL01_11565, BL01_18230.
Step 2: D-Erythrose 4-phosphate + D-Fructose 6-phosphate <=> Sedoheptulose 7-phosphate + D-Glyceraldehyde 3-phosphate. Sedoheptulose 7-phosphate + D-Glyceraldehyde 3-phosphate <=> D-Erythrose 4-phosphate + D-Fructose 6-phosphate (R08575, EC 2.2.1.2). Catalysed by transaldolase: BL01_14375.
Step 3: Sedoheptulose 7-phosphate + D-Glyceraldehyde 3-phosphate <=> D-Ribose 5-phosphate + D-Xylulose 5-phosphate (R01641, EC 2.2.1.1). Catalysed by transketolase: BL01_11560, BL01_11565, BL01_18230.
Step 4: D-Xylulose 5-phosphate <=> D-Ribulose 5-phosphate. D-Ribulose 5-phosphate <=> D-Xylulose 5-phosphate (R01529, EC 5.1.3.1). Catalysed by ribulose-phosphate 3-epimerase: BL01_11030.
Step 5: D-Ribulose 5-phosphate <=> D-Ribose 5-phosphate. D-Ribose 5-phosphate <=> D-Ribulose 5-phosphate (R01056, EC 5.3.1.6). Catalysed by ribose 5-phosphate isomerase A: BL01_00470.

[Serine biosynthesis, glycerate-3P => serine (module M00020, complete in this genome)]
Step 1: 3-Phospho-D-glycerate <=> 3-Phosphonooxypyruvate. 3-Phospho-D-glycerate + NAD+ <=> 3-Phosphonooxypyruvate + NADH + H+ (R01513, EC 1.1.1.95). Catalysed by D-3-phosphoglycerate dehydrogenase / 2-oxoglutarate reductase: BL01_10380, BL01_16350.
Step 2: 3-Phosphonooxypyruvate <=> O-Phospho-L-serine. O-Phospho-L-serine + 2-Oxoglutarate <=> 3-Phosphonooxypyruvate + L-Glutamate (R04173, EC 2.6.1.52). Catalysed by phosphoserine aminotransferase: BL01_05905.
Step 3: O-Phospho-L-serine => L-Serine. O-Phospho-L-serine + H2O <=> L-Serine + Orthophosphate (R00582, EC 3.1.3.3). Catalysed by phosphoserine phosphatase: BL01_06975; phosphoserine / homoserine phosphotransferase: BL01_05445.

[Phenylalanine biosynthesis, chorismate => phenylpyruvate => phenylalanine (module M00024, complete in this genome)]
Step 1: Chorismate <=> Prephenate (R01715, EC 5.4.99.5). Catalysed by chorismate mutase: BL01_p0525; chorismate mutase / prephenate dehydratase: BL01_09175.
Step 2: Prephenate => Phenylpyruvate. Prephenate <=> Phenylpyruvate + H2O + CO2 (R01373, EC 4.2.1.51). Catalysed by chorismate mutase / prephenate dehydratase: BL01_09175.
Step 3: Phenylpyruvate => L-Phenylalanine. L-Phenylalanine + 2-Oxoglutarate <=> Phenylpyruvate + L-Glutamate (R00694, EC 2.6.1.1, 2.6.1.57, 2.6.1.9). Catalysed by aspartate aminotransferase: BL01_06270; histidinol-phosphate aminotransferase: BL01_18860; aromatic-amino-acid transaminase: BL01_01345.

[Tyrosine biosynthesis, chorismate => arogenate => tyrosine (module M00040, complete in this genome)]
Step 1: Chorismate => Prephenate. Reaction R01715 (BL01_p0525, BL01_09175), as in step 1 of module M00024.
Step 2: Prephenate => L-Arogenate. Oxaloacetate + L-Arogenate <=> L-Aspartate + Prephenate (R01731, EC 2.6.1.57). Catalysed by aromatic-amino-acid transaminase: BL01_01345.
Step 3: L-Arogenate => L-Tyrosine. L-Arogenate + NAD+ <=> L-Tyrosine + CO2 + NADH + H+ (R00732, EC 1.3.1.43). Catalysed by cyclohexadieny/prephenate dehydrogenase / 3-phosphoshikimate 1-carboxyvinyltransferase: BL01_09180.

[Citrate cycle, first carbon oxidation, oxaloacetate => 2-oxoglutarate (module M00010, complete in this genome)]
Step 1: Oxaloacetate + Acetyl-CoA => Citrate. Citrate + CoA <=> Acetyl-CoA + H2O + Oxaloacetate (R00351, EC 2.3.3.1, 2.3.3.5). Catalysed by citrate synthase: gltA (BL01_05115); 2-methylcitrate synthase: BL01_01330.
Step 2: Citrate => Isocitrate. Citrate <=> cis-Aconitate + H2O (R01325, EC 4.2.1.3). Catalysed by aconitate hydratase: BL01_16765; aconitate hydratase 2 / 2-methylisocitrate dehydratase: BL01_17285. Then: Isocitrate <=> cis-Aconitate + H2O (R01900, EC 4.2.1.3). Catalysed by aconitate hydratase: BL01_16765; aconitate hydratase 2 / 2-methylisocitrate dehydratase: BL01_17285. Alternatively: Citrate <=> Isocitrate (R01324, EC 4.2.1.3). Catalysed by aconitate hydratase: BL01_16765; aconitate hydratase 2 / 2-methylisocitrate dehydratase: BL01_17285.
Step 3: Isocitrate => 2-Oxoglutarate. Isocitrate + NADP+ <=> Oxalosuccinate + NADPH + H+ (R01899, EC 1.1.1.42). Catalysed by isocitrate dehydrogenase: BL01_06415, BL01_06425. Then: Oxalosuccinate <=> 2-Oxoglutarate + CO2 (R00268, EC 1.1.1.42). Catalysed by isocitrate dehydrogenase: BL01_06415, BL01_06425. Alternatively: Isocitrate + NADP+ <=> 2-Oxoglutarate + CO2 + NADPH + H+ (R00267, EC 1.1.1.42). Catalysed by isocitrate dehydrogenase: BL01_06415, BL01_06425.

[Proline biosynthesis, glutamate => proline (module M00015, complete in this genome)]
Step 1: L-Glutamate => L-Glutamyl 5-phosphate. ATP + L-Glutamate <=> ADP + L-Glutamyl 5-phosphate (R00239, EC 2.7.2.11). Catalysed by glutamate 5-kinase: BL01_06325.
Step 2: L-Glutamyl 5-phosphate => L-Glutamate 5-semialdehyde. L-Glutamate 5-semialdehyde + Orthophosphate + NADP+ <=> L-Glutamyl 5-phosphate + NADPH + H+ (R03313, EC 1.2.1.41). Catalysed by glutamate-5-semialdehyde dehydrogenase: BL01_17075.
Step 3: L-Glutamate 5-semialdehyde => (S)-1-Pyrroline-5-carboxylate. L-Glutamate 5-semialdehyde <=> (S)-1-Pyrroline-5-carboxylate + H2O (R03314). Non-enzymatic.
Step 4: (S)-1-Pyrroline-5-carboxylate => L-Proline. L-Proline + NADP+ <=> (S)-1-Pyrroline-5-carboxylate + NADPH + H+ (R01251, EC 1.5.1.2). Catalysed by pyrroline-5-carboxylate reductase: BL01_13655, BL01_16505.

[Arginine biosynthesis, ornithine => arginine (module M00844, complete in this genome)]
Step 1: Carbamoyl phosphate + L-Ornithine => L-Citrulline. Carbamoyl phosphate + L-Ornithine <=> Orthophosphate + L-Citrulline (R01398, EC 2.1.3.3). Catalysed by ornithine carbamoyltransferase: BL01_04380.
Step 2: L-Citrulline + L-Aspartate => N-(L-Arginino)succinate. ATP + L-Citrulline + L-Aspartate <=> AMP + Diphosphate + N-(L-Arginino)succinate (R01954, EC 6.3.4.5). Catalysed by argininosuccinate synthase: BL01_14620.
Step 3: N-(L-Arginino)succinate => L-Arginine + Fumarate. N-(L-Arginino)succinate <=> Fumarate + L-Arginine (R01086, EC 4.3.2.1). Catalysed by argininosuccinate lyase: BL01_17820.

[Cysteine biosynthesis, serine => cysteine (module M00021, complete in this genome)]
Step 1: L-Serine => O-Acetyl-L-serine. L-Serine + Acetyl-CoA <=> O-Acetyl-L-serine + CoA (R00586, EC 2.3.1.30). Catalysed by serine O-acetyltransferase: BL01_02375, BL01_02645.
Step 2: O-Acetyl-L-serine + Hydrogen sulfide => L-Cysteine. O-Acetyl-L-serine + Hydrogen sulfide <=> L-Cysteine + Acetate (R00897, EC 2.5.1.47). Catalysed by cysteine synthase: BL01_15800.

[Methionine biosynthesis, aspartate => homoserine => methionine (module M00017, partly present)]
Step 1: L-Aspartate => 4-Phospho-L-aspartate. Reaction R00480 (BL01_15565), as in step 1 of module M00016.
Step 2: 4-Phospho-L-aspartate => L-Aspartate 4-semialdehyde. Reaction R02291 (BL01_13045), as in step 2 of module M00016.
Step 3: L-Aspartate 4-semialdehyde => L-Homoserine. Reaction R01773 (BL01_08160, BL01_17725), as in step 3 of module M00018. Alternatively: Reaction R01775 (BL01_08160, BL01_17725), as in step 3 of module M00018.
Step 4: L-Homoserine => O-Succinyl-L-homoserine. Succinyl-CoA + L-Homoserine <=> CoA + O-Succinyl-L-homoserine (R01777, EC 2.3.1.46). Catalysed by homoserine O-acetyltransferase/O-succinyltransferase: BL01_12820.
Step 5: O-Succinyl-L-homoserine => L-Cystathionine. Reaction R03260. No gene is listed for this step.
Step 6: From the product of step 3: L-Homoserine => O-Phospho-L-homoserine. Reaction R01771 (BL01_05445, BL01_09890), as in step 4 of module M00018.
Step 7: O-Phospho-L-homoserine => L-Cystathionine. Reaction R13363. No gene is listed for this step.
Step 8: L-Cystathionine => L-Homocysteine. L-Cystathionine + H2O <=> L-Homocysteine + Ammonia + Pyruvate (R01286, EC 4.4.1.13). Catalysed by cysteine-S-conjugate beta-lyase: BL01_03785.
Step 9: L-Homocysteine => L-Methionine. 5-Methyltetrahydrofolate + L-Homocysteine <=> Tetrahydrofolate + L-Methionine (R00946, EC 2.1.1.13). Catalysed by 5-methyltetrahydrofolate--homocysteine methyltransferase: BL01_11570. Alternatively: 5-Methyltetrahydropteroyltri-L-glutamate + L-Homocysteine <=> Tetrahydropteroyltri-L-glutamate + L-Methionine (R04405, EC 2.1.1.14). Catalysed by 5-methyltetrahydropteroyltriglutamate--homocysteine methyltransferase: BL01_11195.

[Glycolysis, core module involving three-carbon compounds (module M00002, partly present)]
Step 1: Glycerone phosphate <=> D-Glyceraldehyde 3-phosphate. D-Glyceraldehyde 3-phosphate <=> Glycerone phosphate (R01015, EC 5.3.1.1). Catalysed by triosephosphate isomerase (TIM): BL01_03160.
Step 2: D-Glyceraldehyde 3-phosphate <=> 3-Phospho-D-glyceroyl phosphate. D-Glyceraldehyde 3-phosphate + Orthophosphate + NAD+ <=> 3-Phospho-D-glyceroyl phosphate + NADH + H+ (R01061, EC 1.2.1.12). Catalysed by glyceraldehyde 3-phosphate dehydrogenase (phosphorylating): BL01_06305, BL01_15575.
Step 3: 3-Phospho-D-glyceroyl phosphate <=> 3-Phospho-D-glycerate. ATP + 3-Phospho-D-glycerate <=> ADP + 3-Phospho-D-glyceroyl phosphate (R01512, EC 2.7.2.3). Catalysed by phosphoglycerate kinase: BL01_12400.
Step 4: 3-Phospho-D-glycerate <=> 2-Phospho-D-glycerate. 2-Phospho-D-glycerate <=> 3-Phospho-D-glycerate (R01518, EC 5.4.2.12). Catalysed by 2,3-bisphosphoglycerate-independent phosphoglycerate mutase: BL01_17690.
Step 5: 2-Phospho-D-glycerate <=> Phosphoenolpyruvate. 2-Phospho-D-glycerate <=> Phosphoenolpyruvate + H2O (R00658, EC 4.2.1.11). Catalysed by enolase 1/2/3: eno (BL01_00565).
Step 6: Phosphoenolpyruvate => Pyruvate. Reaction R00200. No gene is listed for this step.

[Tyrosine biosynthesis, chorismate => HPP => tyrosine (module M00025, partly present)]
Step 1: Chorismate => Prephenate. Reaction R01715 (BL01_p0525, BL01_09175), as in step 1 of module M00024.
Step 2: Prephenate => 3-(4-Hydroxyphenyl)pyruvate. Prephenate + NAD+ <=> 3-(4-Hydroxyphenyl)pyruvate + CO2 + NADH + H+ (R01728, EC 1.3.1.12). Catalysed by cyclohexadieny/prephenate dehydrogenase / 3-phosphoshikimate 1-carboxyvinyltransferase: BL01_09180.
Step 3: 3-(4-Hydroxyphenyl)pyruvate => L-Tyrosine. L-Tyrosine + 2-Oxoglutarate <=> 3-(4-Hydroxyphenyl)pyruvate + L-Glutamate (R00734, EC 2.6.1.1, 2.6.1.57, 2.6.1.9). Catalysed by aspartate aminotransferase: BL01_06270; histidinol-phosphate aminotransferase: BL01_18860; aromatic-amino-acid transaminase: BL01_01345.

[Isoleucine biosynthesis, pyruvate => 2-oxobutanoate (module M00535, partly present)]
Step 1: Pyruvate => (R)-2-Methylmalate. Reaction R07399. No gene is listed for this step.
Step 2: (R)-2-Methylmalate => 2-Methylmaleate. (R)-2-Methylmalate <=> 2-Methylmaleate + H2O (R03896, EC 4.2.1.35). Catalysed by 3-isopropylmalate/(R)-2-methylmalate dehydratase large subunit: BL01_13105; 3-isopropylmalate/(R)-2-methylmalate dehydratase small subunit: BL01_13100.
Step 3: 2-Methylmaleate => D-erythro-3-Methylmalate. 2-Methylmaleate + H2O <=> D-erythro-3-Methylmalate (R03898, EC 4.2.1.35). Catalysed by 3-isopropylmalate/(R)-2-methylmalate dehydratase large subunit: BL01_13105; 3-isopropylmalate/(R)-2-methylmalate dehydratase small subunit: BL01_13100.
Step 4: D-erythro-3-Methylmalate => 2-Oxobutanoate. 2-Oxobutanoate + CO2 + NADH + H+ <=> D-erythro-3-Methylmalate + NAD+ (R00994, EC 1.1.1.85). Catalysed by 3-isopropylmalate dehydrogenase: BL01_13090.

[Further reactions]
* L-Threonine => 2-Oxobutanoate. L-Threonine <=> 2-Oxobutanoate + Ammonia (R00996, EC 4.3.1.19). Catalysed by threonine dehydratase: BL01_00465, BL01_13950.
* L-Methionine => S-Adenosyl-L-methionine. Orthophosphate + Diphosphate + S-Adenosyl-L-methionine <=> ATP + L-Methionine + H2O (R00177, EC 2.5.1.6). Catalysed by S-adenosylmethionine synthetase: BL01_18235.
* S-Adenosyl-L-homocysteine => S-Ribosyl-L-homocysteine. S-Adenosyl-L-homocysteine + H2O <=> S-Ribosyl-L-homocysteine + Adenine (R00194, EC 3.2.2.9). Catalysed by adenosylhomocysteine nucleosidase: BL01_01600, BL01_07610.
* D-Fructose 1,6-bisphosphate <=> D-Glyceraldehyde 3-phosphate. D-Fructose 1,6-bisphosphate <=> Glycerone phosphate + D-Glyceraldehyde 3-phosphate (R01068, EC 4.1.2.13). Catalysed by fructose-bisphosphate aldolase, class II: BL01_12390.
* L-Arogenate => L-Phenylalanine. L-Arogenate <=> L-Phenylalanine + H2O + CO2 (R00691, EC 4.2.1.51). Catalysed by chorismate mutase / prephenate dehydratase: BL01_09175.
* D-Ribose 5-phosphate => 5-Phospho-alpha-D-ribose 1-diphosphate. ATP + D-Ribose 5-phosphate <=> AMP + 5-Phospho-alpha-D-ribose 1-diphosphate (R01049, EC 2.7.6.1). Catalysed by ribose-phosphate pyrophosphokinase: BL01_07845, BL01_16000.
* L-Aspartate 4-semialdehyde => L-2,4-Diaminobutanoate. L-Glutamate + L-Aspartate 4-semialdehyde <=> 2-Oxoglutarate + L-2,4-Diaminobutanoate (R06977, EC 2.6.1.76). Catalysed by diaminobutyrate-2-oxoglutarate transaminase: BL01_06545.
* 3-Methyl-2-oxobutanoic acid => alpha-Isopropylmalate. alpha-Isopropylmalate + CoA <=> Acetyl-CoA + 3-Methyl-2-oxobutanoic acid + H2O (R01213, EC 2.3.3.13). Catalysed by 2-isopropylmalate synthase: BL01_12815.
* alpha-Isopropylmalate => (2R,3S)-3-Isopropylmalate. (2R,3S)-3-Isopropylmalate <=> alpha-Isopropylmalate (R10170, EC 4.2.1.33). Catalysed by 3-isopropylmalate/(R)-2-methylmalate dehydratase large subunit: BL01_13105; 3-isopropylmalate/(R)-2-methylmalate dehydratase small subunit: BL01_13100.
* (2R,3S)-3-Isopropylmalate => 4-Methyl-2-oxopentanoate. (2R,3S)-3-Isopropylmalate + NAD+ <=> 4-Methyl-2-oxopentanoate + CO2 + NADH + H+ (R10052, EC 1.1.1.85). Catalysed by 3-isopropylmalate dehydrogenase: BL01_13090.
* L-Aspartate <=> Oxaloacetate. L-Aspartate + 2-Oxoglutarate <=> Oxaloacetate + L-Glutamate (R00355, EC 2.6.1.1). Catalysed by aspartate aminotransferase: BL01_06270.
* L-Aspartate => L-Alanine. L-Aspartate <=> L-Alanine + CO2 (R00397, EC 4.1.1.12). Catalysed by aspartate 4-decarboxylase: BL01_18405.
* L-Glutamate => L-Glutamine. ATP + L-Glutamate + Ammonia <=> ADP + Orthophosphate + L-Glutamine (R00253, EC 6.3.1.2). Catalysed by glutamine synthetase: glnA (BL01_08780).
* L-Glutamine => L-Glutamate. 2 L-Glutamate + NADP+ <=> L-Glutamine + 2-Oxoglutarate + NADPH + H+ (R00114, EC 1.4.1.13). Catalysed by glutamate synthase (NADPH) large chain: gltB (BL01_10210); glutamate synthase (NADPH) small chain: BL01_10215.
* Glycine <=> L-Serine. 5,10-Methylenetetrahydrofolate + Glycine + H2O <=> Tetrahydrofolate + L-Serine (R00945, EC 2.1.2.1). Catalysed by glycine hydroxymethyltransferase: glyA (BL01_09015).
* L-Serine => Pyruvate. L-Serine <=> Pyruvate + Ammonia (R00220, EC 4.3.1.17, 4.3.1.19). Catalysed by L-serine dehydratase: BL01_18060; threonine dehydratase: BL01_00465, BL01_13950.
* 2-Oxoglutarate <=> L-Glutamate. L-Alanine + 2-Oxoglutarate <=> Pyruvate + L-Glutamate (R00258, EC 2.6.1.2). Catalysed by alanine-synthesizing transaminase: BL01_02670.
* (S)-1-Pyrroline-5-carboxylate => L-Proline. L-Proline + NAD+ <=> (S)-1-Pyrroline-5-carboxylate + NADH + H+ (R01248, EC 1.5.1.2). Catalysed by pyrroline-5-carboxylate reductase: BL01_13655, BL01_16505.
* O-Phospho-L-serine => L-Cysteine. O-Phospho-L-serine + Hydrogen sulfide <=> L-Cysteine + Orthophosphate (R07274, EC 2.5.1.47). Catalysed by cysteine synthase: BL01_15800.
* O-Acetyl-L-serine => S-Sulfo-L-cysteine. O-Acetyl-L-serine + Thiosulfate <=> S-Sulfo-L-cysteine + Acetate (R03132, EC 2.5.1.144). Catalysed by S-sulfo-L-cysteine synthase (O-acetyl-L-serine-dependent): BL01_16675.
* L-Histidinol => L-Histidine. L-Histidinol + 2 NAD+ + H2O <=> L-Histidine + 2 NADH + 2 H+ (R01158, EC 1.1.1.23). Catalysed by histidinol dehydrogenase: BL01_18865.
* L-Leucine <=> 4-Methyl-2-oxopentanoate. L-Leucine + 2-Oxoglutarate <=> 4-Methyl-2-oxopentanoate + L-Glutamate (R01090, EC 2.6.1.42). Catalysed by branched-chain amino acid aminotransferase: BL01_10840.

[Modules complete in this genome]
* Valine/isoleucine biosynthesis, pyruvate => valine / 2-oxobutanoate => isoleucine (M00019)
* Serine biosynthesis, glycerate-3P => serine (M00020)
* Cysteine biosynthesis, serine => cysteine (M00021)
* Shikimate pathway, phosphoenolpyruvate + erythrose-4P => chorismate (M00022)
* Tryptophan biosynthesis, chorismate => tryptophan (M00023)
* Phenylalanine biosynthesis, chorismate => phenylpyruvate => phenylalanine (M00024)
* Histidine biosynthesis, PRPP => histidine (M00026)
* Ornithine biosynthesis, glutamate => ornithine (M00028)
* Tyrosine biosynthesis, chorismate => arogenate => tyrosine (M00040)
* Citrate cycle, first carbon oxidation, oxaloacetate => 2-oxoglutarate (M00010)
* PRPP biosynthesis, ribose-5P => PRPP (M00005)
* Pentose phosphate pathway, non-oxidative phase, fructose-6P => ribose-5P (M00007)
* Proline biosynthesis, glutamate => proline (M00015)
* Lysine biosynthesis, succinyl-DAP pathway, aspartate => lysine (M00016)
* Threonine biosynthesis, aspartate => homoserine => threonine (M00018)
* Isoleucine biosynthesis, threonine => 2-oxobutanoate => isoleucine (M00570)
* Leucine biosynthesis, 2-oxoisovalerate => 2-oxoisocaproate (M00432)
* Arginine biosynthesis, ornithine => arginine (M00844)
